One subsystem of blankName (saracardoso/Metabolic_Models), a genome-scale metabolic model of Homo sapiens: 13 reactions and 29 genes.

- O2 + tetrahydrobiopterin + tryptophan → 4alpha-hydroxytetrahydrobiopterin + 5-hydroxy-L-tryptophan in the cytosol. MAR04537 (EC 1.14.16.4), encoded by TPH1 or TPH2.
- 5-hydroxy-L-tryptophan + H+ → CO2 + serotonin in the cytosol. MAR04545 (EC 4.1.1.28), encoded by DDC. PMID 11513473.
- acetyl-CoA + serotonin → CoA + H+ + N-acetyl-serotonin in the cytosol. MAR04546 (EC 2.3.1.87), encoded by AANAT.
- N-acetyl-serotonin + SAM → H+ + melatonin + SAH in the cytosol. MAR04547 (EC 2.1.1.4), encoded by ASMT.
- 6-hydroxymelatonin + H+ ⇌ hydroxide + melatonin in the cytosol. MAR04548 (EC 1.14.14.1), encoded by CYP1B1 or CYP1A1 or CYP1A2. PMID 12044950.
- hydroxide + melatonin → melatonin radical in the cytosol. MAR04552, no gene assigned. PMID 12044950. Closed in the default model.
- melatonin + O2 → formyl-N-acetyl-5-methoxykynurenamine in the cytosol. MAR04550 (EC 1.13.11.52), encoded by IDO1 or IDO2. PMID 12044950, 12044950. Closed in the default model.
- H2O + O2 + serotonin → 5-hydroxyindoleacetaldehyde + H+ + H2O2 + NH3 in the cytosol. MAR04558 (EC 1.4.3.4), encoded by MAOB or MAOA.
- 5-hydroxyindoleacetaldehyde + H2O + NAD+ → 5-hydroxyindoleacetate + 2 H+ + NADH in the cytosol. MAR04559 (EC 1.2.1.3), encoded by ALDH3A2 or ALDH2 or ALDH1B1 or ALDH9A1 or ALDH7A1. PMID 8155713, 8605195. Closed in the default model.
- 5-hydroxyindoleacetaldehyde + H2O + O2 → 5-hydroxyindoleacetate + H+ + H2O2 in the cytosol. MAR04560 (EC 1.2.3.1), encoded by AOX1. PMID 11569919, 16143537.
- 5-hydroxyindoleacetaldehyde + H+ + NADPH ⇌ 5-hydroxytryptophol + NADP+ in the cytosol. MAR04561 (EC 1.1.1.1), encoded by ADHFE1 or ADH6 or ADH1A or ADH7 or ADH1B or ADH5 or ADH4 or ADH1C. PMID 10336614, 10336614, 10336614.
- 5-hydroxytryptophol + SAM → 5-methoxytryptophol + H+ + SAH in the cytosol. MAR04563 (EC 2.1.1.6), encoded by COMT or LRRC51 or TOMT. PMID 7743212, 11821057.
- cyclic-3-hydroxymelatonin + H2O → hydroxide + melatonin radical in the cytosol. MAR04553, no gene assigned. PMID 12044950. Closed in the default model.

Genes: TPH1, TPH2, DDC, AANAT, ASMT, CYP1B1, CYP1A1, CYP1A2, IDO1, IDO2, MAOB, MAOA, ALDH3A2, ALDH2, ALDH1B1, ALDH9A1, ALDH7A1, AOX1, ADHFE1, ADH6, ADH1A, ADH7, ADH1B, ADH5, ADH4, ADH1C, COMT, LRRC51, TOMT

Subsystem: Serotonin and melatonin biosynthesis